# Bacterial secretion system - Chlamydia trachomatis RC-F/69
KEGG pathway ctcf03070
Organism: Chlamydia trachomatis RC-F/69 (Prokaryotes > Bacteria > Chlamydiota > Chlamydia)
The steps and any description are KEGG's general ones. This genome's genes are matched to them by orthology.
Class: Environmental Information Processing > Membrane transport

Genes:
  CTRC69_03590: Type III secretion structural protein (outer membrane ring) [K03219]
  CTRC69_00465: low calcium response E [K04058]
  CTRC69_02965: type III secretion system protein, membrane component [K03222]
  CTRC69_02985: type III secretion system protein [K03226]
  CTRC69_02990: type III secretion system, membrane protein [K03227]
  CTRC69_02995: type III secretion system, membrane protein [K03228]
  CTRC69_00475: type III secretion system protein [K03229]
  CTRC69_00470: low calcium response protein D (predicted to be part of the TTSS apparatus) [K03230]
  CTRC69_03565: type III secretion system ATPase [K03224; EC 7.4.2.8]
  CTRC69_02980: type III secretion system protein [K03223]
  CTRC69_03035: general secretion pathway protein D [K02453]
  CTRC69_03025: general secretion pathway protein F [K02455]
  CTRC69_03030: general secretion pathway protein E [K02454; EC 7.4.2.8]
  CTRC69_02375: bifunctional preprotein translocase subunit SecD/SecF [K12257]
  secE (CTRC69_01665): preprotein translocase subunit SecE [K03073]
  secG (CTRC69_01855): preprotein translocase subunit SecG [K03075]
  secY (CTRC69_02720): preprotein translocase subunit SecY [K03076]
  yajC (CTRC69_03955): preprotein translocase subunit YajC [K03210]
  CTRC69_01310: putative inner membrane protein translocase component YidC [K03217]
  secA (CTRC69_03735): preprotein translocase subunit SecA [K03070; EC 7.4.2.8]
  CTRC69_04400: signal recognition particle-docking protein FtsY [K03110]
  CTRC69_00135: signal recognition particle protein [K03106; EC 3.6.5.4]
